One subsystem of Prevotella ruminicola (ewi-byte/CowmunityModel), a genome-scale metabolic model of an organism or community that the file does not name: 20 reactions and 16 genes.
The model file names no subsystems; reactions are grouped by the subsystem or pathway that their identifiers have in BiGG, VMH, KEGG or MetaCyc, so a group may be only a fragment of its pathway.

- ATP + Acetyl-CoA + H2CO3 ⇌ ADP + Phosphate + H+ + Malonyl-CoA in the cytosol_0. Acetyl-CoA:carbon-dioxide ligase (ADP-forming) (EC 6.4.1.2), encoded by fig|81582.3.peg.740.
- H+ + Malonyl-CoA + ACP ⇌ CoA + Malonyl-acyl-carrierprotein- in the cytosol_0. Malonyl CoA acyl carrier protein S malonyltransferase (EC 2.3.1.39, 2.3.1.85, 2.3.1.86), encoded by fig|81582.3.peg.1637.
- Octanoyl-ACP + Malonyl-acyl-carrierprotein- → CO2 + 3-oxodecanoyl-acp + ACP in the cytosol_0. Octanoyl acyl carrier protein malonyl acyl carrier protein C acyltransferase decarboxylating (EC 2.3.1.179, 2.3.1.180, 2.3.1.41), encoded by (fig|81582.3.peg.1462 and (fig|81582.3.peg.2024 or fig|81582.3.peg.2019 or fig|81582.3.peg.567)) or fig|81582.3.peg.2131.
- NADP + (R)-3-Hydroxydecanoyl-[acyl-carrier protein] ⇌ NADPH + H+ + 3-oxodecanoyl-acp in the cytosol_0. (3R)-3-Hydroxydecanoyl-[acyl-carrier-protein]:NADP+ oxidoreductase (EC 1.1.1.100, 2.3.1.85, 2.3.1.86), encoded by fig|81582.3.peg.2453 or fig|81582.3.peg.2023 or fig|81582.3.peg.2022.
- Acetyl-CoA + ACP ⇌ CoA + Acetyl-ACP in the cytosol_0. acetyl-CoA:[acyl-carrier-protein] S-acetyltransferase (EC 2.3.1.179, 2.3.1.180, 2.3.1.38), encoded by fig|81582.3.peg.1462 and (fig|81582.3.peg.2024 or fig|81582.3.peg.2019 or fig|81582.3.peg.567).
- Malonyl-acyl-carrierprotein- + Acetyl-ACP → CO2 + Acetoacetyl-ACP + ACP in the cytosol_0. Acyl acyl carrier protein malonyl acyl carrier protein C acyltransferase decarboxylating (EC 2.3.1.179, 2.3.1.180, 2.3.1.41), encoded by (fig|81582.3.peg.1462 and (fig|81582.3.peg.567 or fig|81582.3.peg.2019 or fig|81582.3.peg.2024)) or fig|81582.3.peg.2131.
- NADP + (R)-3-Hydroxybutanoyl-[acyl-carrier protein] ⇌ NADPH + Acetoacetyl-ACP in the cytosol_0. (3R)-3-Hydroxybutanoyl-[acyl-carrier protein]:NADP+ oxidoreductase (EC 1.1.1.100, 2.3.1.85, 2.3.1.86), encoded by fig|81582.3.peg.2453 or fig|81582.3.peg.2023 or fig|81582.3.peg.2022.
- CoA + H+ + hexadecanoyl-acp ⇌ Palmitoyl-CoA + ACP in the cytosol_0. Acyl carrier protein acetyltransferase, encoded by fig|81582.3.peg.1637.
- Myristoyl-ACP + Malonyl-acyl-carrierprotein- → CO2 + 3-oxohexadecanoyl-acp + ACP in the cytosol_0. Tetradecanoyl acyl carrier protein malonyl acyl carrier protein C acyltransferase decarboxylating (EC 2.3.1.179, 2.3.1.180, 2.3.1.41), encoded by ((fig|81582.3.peg.567 or fig|81582.3.peg.2024 or fig|81582.3.peg.2019) and fig|81582.3.peg.1462) or fig|81582.3.peg.2131.
- NADP + R-3-hydroxypalmitoyl-acyl-carrierprotein- ⇌ NADPH + 3-oxohexadecanoyl-acp in the cytosol_0. (3R)-3-Hydroxypalmitoyl-[acyl-carrier-protein]:NADP+ oxidoreductase (EC 1.1.1.100, 2.3.1.85, 2.3.1.86), encoded by fig|81582.3.peg.2023 or fig|81582.3.peg.2453 or fig|81582.3.peg.2022.
- Dodecanoyl-ACP + Malonyl-acyl-carrierprotein- → CO2 + 3-oxotetradecanoyl-acp + ACP in the cytosol_0. dodecanoyl acyl carrier protein malonyl acyl carrier protein C acyltransferase decarboxylating (EC 2.3.1.179, 2.3.1.180, 2.3.1.41), encoded by (fig|81582.3.peg.1462 and (fig|81582.3.peg.567 or fig|81582.3.peg.2024 or fig|81582.3.peg.2019)) or fig|81582.3.peg.2131.
- NADP + HMA ⇌ NADPH + 3-oxotetradecanoyl-acp in the cytosol_0. 3R 3 Hydroxytetradecanoyl acyl carrier protein NADP oxidoreductase (EC 1.1.1.100, 2.3.1.85, 2.3.1.86), encoded by fig|81582.3.peg.2022 or fig|81582.3.peg.2453 or fig|81582.3.peg.2023.
- Butyryl-ACP + Malonyl-acyl-carrierprotein- → CO2 + 3-Oxohexanoyl-[acp] + ACP in the cytosol_0. butyryl acyl carrier protein malonyl acyl carrier protein C acyltransferase decarboxylating (EC 2.3.1.179, 2.3.1.180, 2.3.1.41), encoded by (fig|81582.3.peg.1462 and (fig|81582.3.peg.2024 or fig|81582.3.peg.2019 or fig|81582.3.peg.567)) or fig|81582.3.peg.2131.
- NADP + D-3-Hydroxyhexanoyl-[acp] ⇌ NADPH + 3-Oxohexanoyl-[acp] in the cytosol_0. (3R)-3-Hydroxyhexanoyl-[acyl-carrier-protein]:NADP+ oxidoreductase (EC 1.1.1.100, 2.3.1.85, 2.3.1.86), encoded by fig|81582.3.peg.2022 or fig|81582.3.peg.2453 or fig|81582.3.peg.2023.
- Decanoyl-ACP + Malonyl-acyl-carrierprotein- → CO2 + 3-oxododecanoyl-acp + ACP in the cytosol_0. Decanoyl acyl carrier protein malonyl acyl carrier protein C acyltransferase decarboxylating (EC 2.3.1.179, 2.3.1.180, 2.3.1.41), encoded by (fig|81582.3.peg.1462 and (fig|81582.3.peg.567 or fig|81582.3.peg.2024 or fig|81582.3.peg.2019)) or fig|81582.3.peg.2131.
- NADP + D-3-Hydroxydodecanoyl-[acp] ⇌ NADPH + 3-oxododecanoyl-acp in the cytosol_0. (3R)-3-Hydroxydodecanoyl-[acyl-carrier-protein]:NADP+ oxidoreductase (EC 1.1.1.100, 2.3.1.85, 2.3.1.86), encoded by fig|81582.3.peg.2022 or fig|81582.3.peg.2023 or fig|81582.3.peg.2453.
- H+ + Hexanoyl-ACP + Malonyl-acyl-carrierprotein- → CO2 + 3-oxooctanoyl-acp + ACP in the cytosol_0. hexanoyl acyl carrier protein malonyl acyl carrier protein C acyltransferase decarboxylating (EC 2.3.1.179, 2.3.1.180, 2.3.1.41), encoded by (fig|81582.3.peg.1462 and (fig|81582.3.peg.567 or fig|81582.3.peg.2024 or fig|81582.3.peg.2019)) or fig|81582.3.peg.2131.
- NADP + (R)-3-Hydroxyoctanoyl-[acyl-carrier protein] ⇌ NADPH + H+ + 3-oxooctanoyl-acp in the cytosol_0. (3R)-3-Hydroxyoctanoyl-[acyl-carrier-protein]:NADP+ oxidoreductase (EC 1.1.1.100, 2.3.1.85, 2.3.1.86), encoded by fig|81582.3.peg.2453 or fig|81582.3.peg.2023 or fig|81582.3.peg.2022.
- Acetyl-CoA + Malonyl-acyl-carrierprotein- → CoA + CO2 + Acetoacetyl-ACP in the cytosol_0. FabH (EC 2.3.1.180), no gene assigned.
- ATP + CoA + Palmitate → PPi + AMP + H+ + Palmitoyl-CoA in the cytosol_0. Palmitate:CoA ligase (AMP-forming) (EC 6.2.1.3), encoded by fig|81582.3.peg.1810 or fig|81582.3.peg.1809 or fig|81582.3.peg.2021 or fig|81582.3.peg.367 or fig|81582.3.peg.972 or fig|81582.3.peg.495.

Genes: fig|81582.3.peg.740, fig|81582.3.peg.1810, fig|81582.3.peg.1809, fig|81582.3.peg.2021, fig|81582.3.peg.367, fig|81582.3.peg.972, fig|81582.3.peg.495, fig|81582.3.peg.2023, fig|81582.3.peg.2453, fig|81582.3.peg.2022, fig|81582.3.peg.1462, fig|81582.3.peg.2024, fig|81582.3.peg.2019, fig|81582.3.peg.567, fig|81582.3.peg.2131, fig|81582.3.peg.1637

Subsystem: Fatty acid biosynthesis